# Ubiquinone and other terpenoid-quinone biosynthesis - Pseudomonas sp. AN-1
KEGG pathway psao00130
Organism: Pseudomonas sp. AN-1 (Prokaryotes > Bacteria > other Gammaproteobacteria > Pseudomonas)
Derived from the reference map by orthology, which does not show that the pathway is active here.
Only part of this genome's gene assignments is listed here.
Class: Metabolism > Metabolism of cofactors and vitamins

Ubiquinone biosynthesis, prokaryotes, chorismate (+ polyprenyl-PP) => ubiquinol (module M00117, complete in this genome):
Step 1: Chorismate <=> 4-Hydroxybenzoate. 4-Hydroxybenzoate + Pyruvate <=> Chorismate (R01302, EC 4.1.3.40). Catalysed by chorismate lyase: SK095_15520.
Step 2: 4-Hydroxybenzoate + all-trans-Polyprenyl diphosphate => 4-Hydroxy-3-polyprenylbenzoate. all-trans-Polyprenyl diphosphate + 4-Hydroxybenzoate <=> 4-Hydroxy-3-polyprenylbenzoate + Diphosphate (R05000, EC 2.5.1.39). Catalysed by 4-hydroxybenzoate polyprenyltransferase: ubiA (SK095_15515).
Step 3: 4-Hydroxy-3-polyprenylbenzoate => 2-Polyprenylphenol. 2-Polyprenylphenol + CO2 <=> 4-Hydroxy-3-polyprenylbenzoate (R04985, EC 4.1.1.98). Catalysed by 4-hydroxy-3-polyprenylbenzoate decarboxylase: ubiD (SK095_16030); flavin prenyltransferase: ubiX (SK095_13715).
Step 4: 2-Polyprenylphenol => 2-Polyprenyl-6-hydroxyphenol. 2-Polyprenylphenol + NADPH + H+ + Oxygen <=> 2-Polyprenyl-6-hydroxyphenol + NADP+ + H2O (R08768, EC 1.14.13.240). Catalysed by 2-polyprenylphenol 6-hydroxylase: SK095_16075.
Step 5: 2-Polyprenyl-6-hydroxyphenol => 2-Polyprenyl-6-methoxyphenol. 2-Polyprenyl-6-hydroxyphenol + S-Adenosyl-L-methionine <=> 2-Polyprenyl-6-methoxyphenol + S-Adenosyl-L-homocysteine (R08769, EC 2.1.1.222). Catalysed by 2-polyprenyl-6-hydroxyphenyl methylase / 3-demethylubiquinone-9 3-methyltransferase: ubiG (SK095_10720).
Step 6: 2-Polyprenyl-6-methoxyphenol => 2-Methoxy-6-all-trans-polyprenyl-1,4-benzoquinol. 2-Polyprenyl-6-methoxyphenol + Oxygen <=> 2-Methoxy-6-all-trans-polyprenyl-1,4-benzoquinol + H2O (R12658, EC 1.14.13.-). Catalysed by 2-octaprenyl-6-methoxyphenol hydroxylase: ubiH (SK095_16070).
Step 7: 2-Methoxy-6-all-trans-polyprenyl-1,4-benzoquinol => 5-Methoxy-2-methyl-3-(all-trans-polyprenyl)benzene-1,4-diol. S-Adenosyl-L-methionine + 2-Methoxy-6-all-trans-polyprenyl-1,4-benzoquinol <=> S-Adenosyl-L-homocysteine + 5-Methoxy-2-methyl-3-(all-trans-polyprenyl)benzene-1,4-diol (R09737, EC 2.1.1.201). Catalysed by demethylmenaquinone methyltransferase / 2-methoxy-6-polyprenyl-1,4-benzoquinol methylase: ubiE (SK095_18285).
Step 8: 5-Methoxy-2-methyl-3-(all-trans-polyprenyl)benzene-1,4-diol => 3-Demethylubiquinol. 5-Methoxy-2-methyl-3-(all-trans-polyprenyl)benzene-1,4-diol + Reduced acceptor + Oxygen <=> 3-Demethylubiquinol + Acceptor + H2O (R12067, EC 1.14.99.60). Catalysed by 3-demethoxyubiquinol 3-hydroxylase: coq7 (SK095_16300).
Step 9: 3-Demethylubiquinol => Ubiquinol. S-Adenosyl-L-methionine + 3-Demethylubiquinol <=> S-Adenosyl-L-homocysteine + Ubiquinol (R12657, EC 2.1.1.64). Catalysed by 2-polyprenyl-6-hydroxyphenyl methylase / 3-demethylubiquinone-9 3-methyltransferase: ubiG.

Further reactions:
  1,4-Dihydroxy-2-naphthoate + all-trans-Polyprenyl diphosphate => Demethylmenaquinol. all-trans-Polyprenyl diphosphate + 1,4-Dihydroxy-2-naphthoate <=> Demethylmenaquinol + Diphosphate + CO2 (R10757, EC 2.5.1.74). Catalysed by 1,4-dihydroxy-2-naphthoate polyprenyltransferase: SK095_20805.
  Demethylmenaquinol => Menaquinol. Demethylmenaquinol + S-Adenosyl-L-methionine <=> Menaquinol + S-Adenosyl-L-homocysteine (R09736, EC 2.1.1.163). Catalysed by demethylmenaquinone methyltransferase / 2-methoxy-6-polyprenyl-1,4-benzoquinol methylase: ubiE.
  Phylloquinone => Phylloquinol. Phylloquinone + NADH + H+ <=> Phylloquinol + NAD+ (R03816, EC 1.6.5.2). Catalysed by NAD(P)H dehydrogenase (quinone): SK095_02780, SK095_03190; NAD(P)H dehydrogenase (quinone): wrbA (SK095_10040), wrbA (SK095_13870).
  Links 2-Polyprenyl-3-methyl-6-methoxy-1,4-benzoquinone and 2-Polyprenyl-3-methyl-5-hydroxy-6-methoxy-1,4-benzoquinone. 2-Polyprenyl-3-methyl-6-methoxy-1,4-benzoquinone + Reduced acceptor + Oxygen <=> 2-Polyprenyl-3-methyl-5-hydroxy-6-methoxy-1,4-benzoquinone + Acceptor + H2O (R08775, EC 1.14.13.-). Catalysed by 3-demethoxyubiquinol 3-hydroxylase: coq7.
  Menaquinone => Menaquinol. Menaquinone + H+ + NADH <=> Menaquinol + NAD+ (R02964, EC 1.6.5.2). Catalysed by NAD(P)H dehydrogenase (quinone): SK095_02780, SK095_03190; NAD(P)H dehydrogenase (quinone): wrbA.
  3-(4-Hydroxyphenyl)pyruvate => Homogentisate. 3-(4-Hydroxyphenyl)pyruvate + Oxygen <=> Homogentisate + CO2 (R02521, EC 1.13.11.27). Catalysed by 4-hydroxyphenylpyruvate dioxygenase: hppD (SK095_04115).
  4-Hydroxybenzoyl-CoA => 4-Hydroxybenzoate. 4-Hydroxybenzoyl-CoA + H2O <=> 4-Hydroxybenzoate + CoA (R01301, EC 3.1.2.23). Catalysed by 4-hydroxybenzoyl-CoA thioesterase: ybgC (SK095_09920).
  2-Polyprenyl-6-methoxyphenol + Oxygen <=> 2-Polyprenyl-6-methoxy-1,4-benzoquinone + H2O (R08773, EC 1.14.13.-). Catalysed by 2-octaprenyl-6-methoxyphenol hydroxylase: ubiH.
  2-Polyprenyl-6-methoxy-1,4-benzoquinone + S-Adenosyl-L-methionine <=> 2-Polyprenyl-3-methyl-6-methoxy-1,4-benzoquinone + S-Adenosyl-L-homocysteine (R08774). Catalysed by demethylmenaquinone methyltransferase / 2-methoxy-6-polyprenyl-1,4-benzoquinol methylase: ubiE.

Modules complete in this genome:
  Ubiquinone biosynthesis, prokaryotes, chorismate (+ polyprenyl-PP) => ubiquinol (M00117)
